One subsystem of AGORA2 Bacteroides vulgatus ERR2221276, a genome-scale metabolic model of Bacteroides vulgatus ERR2221276, version 2.01: 16 reactions and 21 genes.

1. D-Fructose 1-Phosphate D-Glyceraldehyde-3-Phosphate-Lyase, EC 4.1.2.13
   D-Fructose 1-phosphate ⇌ Dihydroxyacetone phosphate + D-Glyceraldehyde  (cytosol)
   Genes: ERR2221276.contigs.RAST.CDS.1975

2. Rhamnulose-1-phosphate aldolase, EC 4.1.2.19
   L-Rhamnulose 1-phosphate ⇌ Dihydroxyacetone phosphate + (S)-lactaldehyde  (cytosol)
   Genes: ERR2221276.contigs.RAST.CDS.490

3. L-fucose isomerase, EC 5.3.1.25
   L-fucose ⇌ L-fuculose  (cytosol)
   Genes: ERR2221276.contigs.RAST.CDS.2257

4. Hexokinase (D-Mannose:ATP), EC 2.7.1.1, 2.7.1.7
   ATP + D-Mannose → ADP + proton + D-Mannose 6-phosphate  (cytosol)

5. Mannose-6-Phosphate Isomerase, EC 5.3.1.8
   D-Mannose 6-phosphate ⇌ D-Fructose 6-phosphate  (cytosol)
   Genes: ERR2221276.contigs.RAST.CDS.337

6. Phosphomannomutase, EC 5.4.2.8
   D-Mannose 1-phosphate ⇌ D-Mannose 6-phosphate  (cytosol)
   Genes: ERR2221276.contigs.RAST.CDS.1483

7. mannose-1-phosphate guanylyltransferase, EC 2.7.7.13
   GTP + proton + D-Mannose 1-phosphate → GDP-alpha-D-mannose(2-) + Diphosphate  (cytosol)
   Genes: ERR2221276.contigs.RAST.CDS.1973

8. GDP-D-Mannose Dehydratase, EC 4.2.1.47
   GDP-alpha-D-mannose(2-) → GDP-4-dehydro-6-deoxy-alpha-D-mannose(2-) + Water  (cytosol)
   Genes: ERR2221276.contigs.RAST.CDS.1020 or ERR2221276.contigs.RAST.CDS.1305

9. GDP-L-Fucose Synthase, EC 1.1.1.271
   GDP-4-dehydro-6-deoxy-alpha-D-mannose(2-) + proton + Nicotinamide adenine dinucleotide phosphate - reduced → GDP-L-fucose(2-) + Nicotinamide adenine dinucleotide phosphate  (cytosol)
   Genes: ERR2221276.contigs.RAST.CDS.1019 or ERR2221276.contigs.RAST.CDS.1306

10. Mannose-1-Phosphate Guanylyltransferase (GDP), EC 2.7.7.22
   GDP + proton + D-Mannose 1-phosphate → GDP-alpha-D-mannose(2-) + hydrogenphosphate  (cytosol)
   Genes: ERR2221276.contigs.RAST.CDS.1304 or ERR2221276.contigs.RAST.CDS.1018

11. Alpha-galactosidase (EC 3.2.1.22)
   Water + mannotriose (beta-1,4) ⇌ D-Galactose + Melibiose  (cytosol)
   Genes: ERR2221276.contigs.RAST.CDS.3937 or ERR2221276.contigs.RAST.CDS.3929 or ERR2221276.contigs.RAST.CDS.2445

12. L-rhamnose isomerase, EC 5.3.1.14
   L-Rhamnose ⇌ L-Rhamnulose  (cytosol)
   Genes: ERR2221276.contigs.RAST.CDS.488

13. rhamnulokinase, EC 2.7.1.5
   ATP + L-Rhamnulose → ADP + proton + L-Rhamnulose 1-phosphate  (cytosol)
   Genes: ERR2221276.contigs.RAST.CDS.487

14. D-Sorbitol Dehydrogenase (D-Fructose Producing), EC 1.1.1.14, 1.1.1.15
   Nicotinamide adenine dinucleotide + D-glucitol → D-Fructose + proton + Nicotinamide adenine dinucleotide - reduced  (cytosol)
   Genes: ERR2221276.contigs.RAST.CDS.118

15. Hexokinase (D-Fructose:ATP), EC 2.7.1.1, 2.7.1.4
   ATP + D-Fructose → ADP + D-Fructose 6-phosphate + proton  (cytosol)
   Genes: ERR2221276.contigs.RAST.CDS.1981 or ERR2221276.contigs.RAST.CDS.779

16. xylose isomerase, EC 5.3.1.5
   D-glucose ⇌ D-Fructose  (cytosol)
   Genes: ERR2221276.contigs.RAST.CDS.1298

Genes: ERR2221276.contigs.RAST.CDS.1975, ERR2221276.contigs.RAST.CDS.2257, ERR2221276.contigs.RAST.CDS.1019, ERR2221276.contigs.RAST.CDS.1306, ERR2221276.contigs.RAST.CDS.1020, ERR2221276.contigs.RAST.CDS.1305, ERR2221276.contigs.RAST.CDS.1981, ERR2221276.contigs.RAST.CDS.779, ERR2221276.contigs.RAST.CDS.1973, ERR2221276.contigs.RAST.CDS.1304, ERR2221276.contigs.RAST.CDS.1018, ERR2221276.contigs.RAST.CDS.337, ERR2221276.contigs.RAST.CDS.3937, ERR2221276.contigs.RAST.CDS.3929, ERR2221276.contigs.RAST.CDS.2445, ERR2221276.contigs.RAST.CDS.1483, ERR2221276.contigs.RAST.CDS.488, ERR2221276.contigs.RAST.CDS.487, ERR2221276.contigs.RAST.CDS.490, ERR2221276.contigs.RAST.CDS.118, ERR2221276.contigs.RAST.CDS.1298

Subsystem: Fructose and mannose metabolism